Pathway: Metabolic pathways - Escherichia coli clone D i14 (part 3 of 10)
KEGG pathway elc01100
Organism: Escherichia coli clone D i14 (Prokaryotes > Bacteria > Enterobacteria > Escherichia)
Derived from the reference map by orthology, which does not show that the pathway is active here.

Riboflavin biosynthesis, plants and bacteria, GTP => riboflavin/FMN/FAD (module M00125, complete in this genome)
9. FMN <=> FAD. ATP + FMN <=> Diphosphate + FAD (R00161, EC 2.7.7.2). Catalysed by riboflavin kinase / FMN adenylyltransferase: ribF.

Menaquinone biosynthesis, chorismate (+ polyprenyl-PP) => menaquinol (module M00116, complete in this genome)
1. Chorismate <=> Isochorismate (R01717, EC 5.4.4.2). Catalysed by isochorismate synthase: entC (i14_0654); menaquinone-specific isochorismate synthase: menF (i14_2608).
2. Isochorismate <=> 2-Succinyl-5-enolpyruvyl-6-hydroxy-3-cyclohexene-1-carboxylate. Isochorismate + 2-Oxoglutarate <=> 2-Succinyl-5-enolpyruvyl-6-hydroxy-3-cyclohexene-1-carboxylate + CO2 (R08165, EC 2.2.1.9). Catalysed by 2-succinyl-5-enolpyruvyl-6-hydroxy-3-cyclohexene-1-carboxylate synthase: menD (i14_2607).
3. 2-Succinyl-5-enolpyruvyl-6-hydroxy-3-cyclohexene-1-carboxylate <=> (1R,6R)-6-Hydroxy-2-succinylcyclohexa-2,4-diene-1-carboxylate. 2-Succinyl-5-enolpyruvyl-6-hydroxy-3-cyclohexene-1-carboxylate <=> (1R,6R)-6-Hydroxy-2-succinylcyclohexa-2,4-diene-1-carboxylate + Pyruvate (R08166, EC 4.2.99.20). Catalysed by 2-succinyl-6-hydroxy-2,4-cyclohexadiene-1-carboxylate synthase: yfbB (i14_2606).
4. (1R,6R)-6-Hydroxy-2-succinylcyclohexa-2,4-diene-1-carboxylate <=> 2-Succinylbenzoate. 2-Succinylbenzoate + H2O <=> (1R,6R)-6-Hydroxy-2-succinylcyclohexa-2,4-diene-1-carboxylate (R04031, EC 4.2.1.113). Catalysed by o-succinylbenzoate synthase: menC (i14_2603).
5. 2-Succinylbenzoate <=> 2-Succinylbenzoyl-CoA. ATP + 2-Succinylbenzoate + CoA <=> AMP + Diphosphate + 2-Succinylbenzoyl-CoA (R04030, EC 6.2.1.26). Catalysed by o-succinylbenzoate---CoA ligase: menE (i14_2602).
6. 2-Succinylbenzoyl-CoA <=> 1,4-Dihydroxy-2-naphthoyl-CoA. 2-Succinylbenzoyl-CoA <=> 1,4-Dihydroxy-2-naphthoyl-CoA + H2O (R07263, EC 4.1.3.36). Catalysed by naphthoate synthase: menB (i14_2604).
7. 1,4-Dihydroxy-2-naphthoyl-CoA <=> 1,4-Dihydroxy-2-naphthoate. 1,4-Dihydroxy-2-naphthoyl-CoA + H2O <=> 1,4-Dihydroxy-2-naphthoate + CoA (R07262, EC 3.1.2.28). Catalysed by 1,4-dihydroxy-2-naphthoyl-CoA hydrolase: ydiI (i14_1903).
8. 1,4-Dihydroxy-2-naphthoate + all-trans-Polyprenyl diphosphate <=> Demethylmenaquinol. all-trans-Polyprenyl diphosphate + 1,4-Dihydroxy-2-naphthoate <=> Demethylmenaquinol + Diphosphate + CO2 (R10757, EC 2.5.1.74). Catalysed by 1,4-dihydroxy-2-naphthoate polyprenyltransferase: menA (i14_4475).
9. Demethylmenaquinol <=> Menaquinol. Demethylmenaquinol + S-Adenosyl-L-methionine <=> Menaquinol + S-Adenosyl-L-homocysteine (R09736, EC 2.1.1.163). Catalysed by demethylmenaquinone methyltransferase / 2-methoxy-6-polyprenyl-1,4-benzoquinol methylase: ubiE (i14_4376).

Ubiquinone biosynthesis, prokaryotes, chorismate (+ polyprenyl-PP) => ubiquinol (module M00117, complete in this genome)
1. Chorismate <=> 4-Hydroxybenzoate. 4-Hydroxybenzoate + Pyruvate <=> Chorismate (R01302, EC 4.1.3.40). Catalysed by chorismate lyase: ubiC (i14_4594).
2. 4-Hydroxybenzoate + all-trans-Polyprenyl diphosphate <=> 4-Hydroxy-3-polyprenylbenzoate. all-trans-Polyprenyl diphosphate + 4-Hydroxybenzoate <=> 4-Hydroxy-3-polyprenylbenzoate + Diphosphate (R05000, EC 2.5.1.39). Catalysed by 4-hydroxybenzoate polyprenyltransferase: ubiA (i14_4595).
3. 4-Hydroxy-3-polyprenylbenzoate <=> 2-Polyprenylphenol. 2-Polyprenylphenol + CO2 <=> 4-Hydroxy-3-polyprenylbenzoate (R04985, EC 4.1.1.98). Catalysed by 4-hydroxy-3-polyprenylbenzoate decarboxylase: yigC (i14_4384); flavin prenyltransferase: ubiX (i14_2652).
4. 2-Polyprenylphenol <=> 2-Polyprenyl-6-hydroxyphenol. 2-Polyprenylphenol + NADPH + H+ + Oxygen <=> 2-Polyprenyl-6-hydroxyphenol + NADP+ + H2O (R08768, EC 1.14.13.240). Catalysed by 2-polyprenylphenol 6-hydroxylase: visC (i14_3208).
5. 2-Polyprenyl-6-hydroxyphenol <=> 2-Polyprenyl-6-methoxyphenol. 2-Polyprenyl-6-hydroxyphenol + S-Adenosyl-L-methionine <=> 2-Polyprenyl-6-methoxyphenol + S-Adenosyl-L-homocysteine (R08769, EC 2.1.1.222). Catalysed by 2-polyprenyl-6-hydroxyphenyl methylase / 3-demethylubiquinone-9 3-methyltransferase: ubiG (i14_2572).
6. 2-Polyprenyl-6-methoxyphenol <=> 2-Methoxy-6-all-trans-polyprenyl-1,4-benzoquinol. 2-Polyprenyl-6-methoxyphenol + Oxygen <=> 2-Methoxy-6-all-trans-polyprenyl-1,4-benzoquinol + H2O (R12658, EC 1.14.13.-). Catalysed by 2-octaprenyl-6-methoxyphenol hydroxylase: ubiH (i14_3209).
7. 2-Methoxy-6-all-trans-polyprenyl-1,4-benzoquinol <=> 5-Methoxy-2-methyl-3-(all-trans-polyprenyl)benzene-1,4-diol. S-Adenosyl-L-methionine + 2-Methoxy-6-all-trans-polyprenyl-1,4-benzoquinol <=> S-Adenosyl-L-homocysteine + 5-Methoxy-2-methyl-3-(all-trans-polyprenyl)benzene-1,4-diol (R09737, EC 2.1.1.201). Catalysed by demethylmenaquinone methyltransferase / 2-methoxy-6-polyprenyl-1,4-benzoquinol methylase: ubiE.
8. 5-Methoxy-2-methyl-3-(all-trans-polyprenyl)benzene-1,4-diol <=> 3-Demethylubiquinol. 5-Methoxy-2-methyl-3-(all-trans-polyprenyl)benzene-1,4-diol + Reduced acceptor + Oxygen <=> 3-Demethylubiquinol + Acceptor + H2O (R12067, EC 1.14.99.60). Catalysed by 3-demethoxyubiquinol 3-hydroxylase: ubiF (i14_0717).
9. 3-Demethylubiquinol <=> Ubiquinol. S-Adenosyl-L-methionine + 3-Demethylubiquinol <=> S-Adenosyl-L-homocysteine + Ubiquinol (R12657, EC 2.1.1.64). Catalysed by 2-polyprenyl-6-hydroxyphenyl methylase / 3-demethylubiquinone-9 3-methyltransferase: ubiG.

C5 isoprenoid biosynthesis, non-mevalonate pathway (module M00096, complete in this genome)
1. D-Glyceraldehyde 3-phosphate + Pyruvate <=> 1-Deoxy-D-xylulose 5-phosphate. Pyruvate + D-Glyceraldehyde 3-phosphate <=> 1-Deoxy-D-xylulose 5-phosphate + CO2 (R05636, EC 2.2.1.7). Catalysed by 1-deoxy-D-xylulose-5-phosphate synthase: dxs (i14_0512).
2. 1-Deoxy-D-xylulose 5-phosphate <=> 2-C-Methyl-D-erythritol 4-phosphate. 2-C-Methyl-D-erythritol 4-phosphate + NADP+ <=> 1-Deoxy-D-xylulose 5-phosphate + NADPH + H+ (R05688, EC 1.1.1.267). Catalysed by 1-deoxy-D-xylulose-5-phosphate reductoisomerase: dxr (i14_0193).
3. 2-C-Methyl-D-erythritol 4-phosphate <=> 4-(Cytidine 5'-diphospho)-2-C-methyl-D-erythritol. 2-C-Methyl-D-erythritol 4-phosphate + CTP <=> 4-(Cytidine 5'-diphospho)-2-C-methyl-D-erythritol + Diphosphate (R05633, EC 2.7.7.60). Catalysed by 2-C-methyl-D-erythritol 4-phosphate cytidylyltransferase: ispD (i14_3041).
4. 4-(Cytidine 5'-diphospho)-2-C-methyl-D-erythritol <=> 2-Phospho-4-(cytidine 5'-diphospho)-2-C-methyl-D-erythritol. 4-(Cytidine 5'-diphospho)-2-C-methyl-D-erythritol + ATP <=> 2-Phospho-4-(cytidine 5'-diphospho)-2-C-methyl-D-erythritol + ADP (R05634, EC 2.7.1.148). Catalysed by 4-diphosphocytidyl-2-C-methyl-D-erythritol kinase: ipk (i14_1496).
5. 2-Phospho-4-(cytidine 5'-diphospho)-2-C-methyl-D-erythritol <=> 2-C-Methyl-D-erythritol 2,4-cyclodiphosphate. 2-Phospho-4-(cytidine 5'-diphospho)-2-C-methyl-D-erythritol <=> 2-C-Methyl-D-erythritol 2,4-cyclodiphosphate + CMP (R05637, EC 4.6.1.12). Catalysed by 2-C-methyl-D-erythritol 2,4-cyclodiphosphate synthase: ispF (i14_3040).
6. 2-C-Methyl-D-erythritol 2,4-cyclodiphosphate <=> 1-Hydroxy-2-methyl-2-butenyl 4-diphosphate. 2-C-Methyl-D-erythritol 2,4-cyclodiphosphate + 2 Reduced ferredoxin <=> 1-Hydroxy-2-methyl-2-butenyl 4-diphosphate + H2O + 2 Oxidized ferredoxin (R08689, EC 1.17.7.1). Catalysed by (E)-4-hydroxy-3-methylbut-2-enyl-diphosphate synthase: ispG (i14_2833). Alternatively: 1-Hydroxy-2-methyl-2-butenyl 4-diphosphate + H2O + Oxidized flavodoxin <=> 2-C-Methyl-D-erythritol 2,4-cyclodiphosphate + Reduced flavodoxin (R10859, EC 1.17.7.3). Catalysed by (E)-4-hydroxy-3-methylbut-2-enyl-diphosphate synthase: ispG.
7. 1-Hydroxy-2-methyl-2-butenyl 4-diphosphate <=> Isopentenyl diphosphate. 1-Hydroxy-2-methyl-2-butenyl 4-diphosphate + 2 Reduced ferredoxin + 2 H+ <=> Isopentenyl diphosphate + 2 Oxidized ferredoxin + H2O (R05884, EC 1.17.7.4). Catalysed by 4-hydroxy-3-methylbut-2-en-1-yl diphosphate reductase: ispH (i14_0027).
8. Isopentenyl diphosphate <=> Dimethylallyl diphosphate (R01123, EC 5.3.3.2). Catalysed by isopentenyl-diphosphate Delta-isomerase: i14_3186.

Thiamine biosynthesis, prokaryotes, AIR (+ DXP/tyrosine) => TMP/TPP (module M00127, complete in this genome)
1. Sulfur-carrier protein <=> Adenylyl-[sulfur-carrier protein]. Sulfur-carrier protein + ATP <=> Adenylyl-[sulfur-carrier protein] + Diphosphate (R07459, EC 2.7.7.73). Catalysed by sulfur carrier protein ThiS adenylyltransferase: thiF (i14_4539).
2. Adenylyl-[sulfur-carrier protein] <=> Thiocarboxy-[sulfur-carrier protein]. [Enzyme]-S-sulfanylcysteine + Adenylyl-[sulfur-carrier protein] + Reduced acceptor <=> AMP + Thiocarboxy-[sulfur-carrier protein] + [Enzyme]-cysteine + Acceptor (R07461, EC 2.8.1.4). Catalysed by tRNA uracil 4-sulfurtransferase: yajK (i14_0515).
3. New starting compound: L-Tyrosine <=> Iminoglycine. L-Tyrosine + S-Adenosyl-L-methionine + Reduced acceptor <=> Iminoglycine + 4-Cresol + 5'-Deoxyadenosine + L-Methionine + Acceptor (R10246, EC 4.1.99.19). Catalysed by 2-iminoacetate synthase: thiH (i14_4536).
4. 1-Deoxy-D-xylulose 5-phosphate + Iminoglycine + Thiocarboxy-[sulfur-carrier protein] <=> 2-[(2R,5Z)-2-Carboxy-4-methylthiazol-5(2H)-ylidene]ethyl phosphate. 1-Deoxy-D-xylulose 5-phosphate + Iminoglycine + Thiocarboxy-[sulfur-carrier protein] <=> 2-[(2R,5Z)-2-Carboxy-4-methylthiazol-5(2H)-ylidene]ethyl phosphate + Sulfur-carrier protein + 2 H2O (R10247, EC 2.8.1.10). Catalysed by thiazole synthase: thiG (i14_4537).
5. 2-[(2R,5Z)-2-Carboxy-4-methylthiazol-5(2H)-ylidene]ethyl phosphate <=> 2-(2-Carboxy-4-methylthiazol-5-yl)ethyl phosphate. Reaction R09977. No gene is listed for this step.
6. New starting compound: Aminoimidazole ribotide <=> 4-Amino-2-methyl-5-(phosphooxymethyl)pyrimidine. Aminoimidazole ribotide + S-Adenosyl-L-methionine <=> 4-Amino-2-methyl-5-(phosphooxymethyl)pyrimidine + 5'-Deoxyadenosine + L-Methionine + Formate + CO (R03472, EC 4.1.99.17). Catalysed by phosphomethylpyrimidine synthase: thiC (i14_4541).
7. 4-Amino-2-methyl-5-(phosphooxymethyl)pyrimidine <=> 4-Amino-5-hydroxymethyl-2-methylpyrimidine diphosphate. ATP + 4-Amino-2-methyl-5-(phosphooxymethyl)pyrimidine <=> ADP + 4-Amino-5-hydroxymethyl-2-methylpyrimidine diphosphate (R04509, EC 2.7.4.7). Catalysed by hydroxymethylpyrimidine/phosphomethylpyrimidine kinase: thiD (i14_2430).
8. 4-Amino-5-hydroxymethyl-2-methylpyrimidine diphosphate + 2-(2-Carboxy-4-methylthiazol-5-yl)ethyl phosphate <=> Thiamin monophosphate. 4-Amino-5-hydroxymethyl-2-methylpyrimidine diphosphate + 2-(2-Carboxy-4-methylthiazol-5-yl)ethyl phosphate <=> Thiamin monophosphate + Diphosphate + CO2 (R10712, EC 2.5.1.3). Catalysed by thiamine-phosphate pyrophosphorylase: thiE (i14_4540).
9. Thiamin monophosphate <=> Thiamin diphosphate. ATP + Thiamin monophosphate <=> ADP + Thiamin diphosphate (R00617, EC 2.7.4.16). Catalysed by thiamine-monophosphate kinase: thiL (i14_0509).

Deoxyribonucleotide biosynthesis, ADP/GDP/CDP/UDP => dATP/dGTP/dCTP/dUTP (module M00053, complete in this genome)
1. ADP <=> dADP. dADP + Thioredoxin disulfide + H2O <=> Thioredoxin + ADP (R02017, EC 1.17.4.1). Catalysed by ribonucleoside-diphosphate reductase alpha chain: nrdA (i14_2575), nrdE (i14_2958); ribonucleoside-diphosphate reductase beta chain: nrdB (i14_2576), nrdF (i14_2959).
2. dADP <=> dATP. ATP + dADP <=> ADP + dATP (R01137, EC 2.7.4.6). Catalysed by nucleoside-diphosphate kinase: ndk (i14_2836).
3. New starting compound: GDP <=> dGDP. dGDP + Thioredoxin disulfide + H2O <=> GDP + Thioredoxin (R02019, EC 1.17.4.1). Catalysed by ribonucleoside-diphosphate reductase alpha chain: nrdA, nrdE; ribonucleoside-diphosphate reductase beta chain: nrdB, nrdF.
4. dGDP <=> dGTP. ATP + dGDP <=> ADP + dGTP (R01857, EC 2.7.4.6). Catalysed by nucleoside-diphosphate kinase: ndk.
5. New starting compound: CDP <=> dCDP. dCDP + Thioredoxin disulfide + H2O <=> Thioredoxin + CDP (R02024, EC 1.17.4.1). Catalysed by ribonucleoside-diphosphate reductase alpha chain: nrdA, nrdE; ribonucleoside-diphosphate reductase beta chain: nrdB, nrdF.
6. dCDP <=> dCTP. ATP + dCDP <=> ADP + dCTP (R02326, EC 2.7.4.6). Catalysed by nucleoside-diphosphate kinase: ndk.
7. New starting compound: UDP <=> dUDP. dUDP + Thioredoxin disulfide + H2O <=> Thioredoxin + UDP (R02018, EC 1.17.4.1). Catalysed by ribonucleoside-diphosphate reductase alpha chain: nrdA, nrdE; ribonucleoside-diphosphate reductase beta chain: nrdB, nrdF.
8. dUDP <=> dUTP. ATP + dUDP <=> ADP + dUTP (R02331, EC 2.7.4.6). Catalysed by nucleoside-diphosphate kinase: ndk.

Gluconeogenesis, oxaloacetate => fructose-6P (module M00003, complete in this genome)
1. Oxaloacetate <=> Phosphoenolpyruvate. ATP + Oxaloacetate <=> ADP + Phosphoenolpyruvate + CO2 (R00341, EC 4.1.1.49). Catalysed by phosphoenolpyruvate carboxykinase (ATP): pckA (i14_3847).
2. Phosphoenolpyruvate <=> 2-Phospho-D-glycerate. Reaction R00658 (eno), as in step 9 of module M00001.
3. 2-Phospho-D-glycerate <=> 3-Phospho-D-glycerate. Reaction R01518 (gpmA, yibO, gpmB), as in step 8 of module M00001.
4. 3-Phospho-D-glycerate <=> 3-Phospho-D-glyceroyl phosphate. Reaction R01512 (pgk), as in step 7 of module M00001.
5. 3-Phospho-D-glyceroyl phosphate <=> D-Glyceraldehyde 3-phosphate. Reaction R01061 (i14_1667, gapA), as in step 6 of module M00001.
6. D-Glyceraldehyde 3-phosphate <=> Glycerone phosphate. Reaction R01015 (tpiA), as in step 5 of module M00001.
7. Glycerone phosphate + D-Glyceraldehyde 3-phosphate <=> D-Fructose 1,6-bisphosphate. Reaction R01068 (fba, i14_4145, i14_4146, i14_2423), as in step 4 of module M00001.
8. D-Fructose 1,6-bisphosphate <=> D-Fructose 6-phosphate. D-Fructose 1,6-bisphosphate + H2O <=> D-Fructose 6-phosphate + Orthophosphate (R00762, EC 3.1.3.11). Catalysed by fructose-1,6-bisphosphatase II: glpX (i14_4470); fructose-1,6-bisphosphatase I: fbp (i14_4832).

Siroheme biosynthesis, glutamyl-tRNA => siroheme (module M00846, complete in this genome)
1. L-Glutamyl-tRNA(Glu) <=> (S)-4-Amino-5-oxopentanoate. Reaction R04109 (hemA), as in step 2 of module M00121.
2. (S)-4-Amino-5-oxopentanoate <=> 5-Aminolevulinate. Reaction R02272 (hemL), as in step 3 of module M00121.
3. 5-Aminolevulinate <=> Porphobilinogen. Reaction R00036 (hemB), as in step 4 of module M00121.
4. Porphobilinogen <=> Hydroxymethylbilane. Reaction R00084 (hemC), as in step 5 of module M00121.
5. Hydroxymethylbilane <=> Uroporphyrinogen III. Reaction R03165 (hemD), as in step 6 of module M00121.
6. Uroporphyrinogen III <=> Precorrin 2. 2 S-Adenosyl-L-methionine + Uroporphyrinogen III <=> 2 S-Adenosyl-L-homocysteine + Precorrin 2 (R03194, EC 2.1.1.107). Catalysed by uroporphyrin-III C-methyltransferase / precorrin-2 dehydrogenase / sirohydrochlorin ferrochelatase: cysG (i14_3816); uroporphyrin-III C-methyltransferase: hemX (i14_4315).
7. Precorrin 2 <=> Sirohydrochlorin. Precorrin 2 + NAD+ <=> Sirohydrochlorin + NADH + H+ (R03947, EC 1.3.1.76). Catalysed by uroporphyrin-III C-methyltransferase / precorrin-2 dehydrogenase / sirohydrochlorin ferrochelatase: cysG.
8. Sirohydrochlorin <=> Siroheme. Siroheme + 2 H+ <=> Fe2+ + Sirohydrochlorin (R02864, EC 4.99.1.4). Catalysed by uroporphyrin-III C-methyltransferase / precorrin-2 dehydrogenase / sirohydrochlorin ferrochelatase: cysG.

Ubiquinone biosynthesis, O2-independent, prokaryotes, chorismate (+ polyprenyl-PP) => ubiquinol (module M00989, complete in this genome)
1. Chorismate <=> 4-Hydroxybenzoate. Reaction R01302 (ubiC), as in step 1 of module M00117.
2. 4-Hydroxybenzoate + all-trans-Polyprenyl diphosphate <=> 4-Hydroxy-3-polyprenylbenzoate. Reaction R05000 (ubiA), as in step 2 of module M00117.
3. 4-Hydroxy-3-polyprenylbenzoate <=> 2-Polyprenylphenol. Reaction R04985 (yigC, ubiX), as in step 3 of module M00117.
4. 2-Polyprenylphenol <=> 2-Polyprenyl-6-hydroxyphenol. 2-Polyprenylphenol + Prephenate + Acceptor <=> 2-Polyprenyl-6-hydroxyphenol + Phenylpyruvate + CO2 + Reduced acceptor (R13439, EC 1.97.1.15). Catalysed by 2-(all-trans-polyprenyl)phenol 6-hydroxylase (prephenate) UbiU: yhbU (i14_3601); 2-(all-trans-polyprenyl)phenol 6-hydroxylase (prephenate) UbiV: yhbV (i14_3602).
5. 2-Polyprenyl-6-hydroxyphenol <=> 2-Polyprenyl-6-methoxyphenol. Reaction R08769 (ubiG), as in step 5 of module M00117.
6. 2-Polyprenyl-6-methoxyphenol <=> 2-Methoxy-6-all-trans-polyprenyl-1,4-benzoquinol. 2-Polyprenyl-6-methoxyphenol + Prephenate + Acceptor <=> 2-Methoxy-6-all-trans-polyprenyl-1,4-benzoquinol + Phenylpyruvate + CO2 + Reduced acceptor (R13440, EC 1.97.1.15). Catalysed by 2-(all-trans-polyprenyl)phenol 6-hydroxylase (prephenate) UbiU: yhbU; 2-(all-trans-polyprenyl)phenol 6-hydroxylase (prephenate) UbiV: yhbV.
7. 2-Methoxy-6-all-trans-polyprenyl-1,4-benzoquinol <=> 5-Methoxy-2-methyl-3-(all-trans-polyprenyl)benzene-1,4-diol. Reaction R09737 (ubiE), as in step 7 of module M00117.
8. 5-Methoxy-2-methyl-3-(all-trans-polyprenyl)benzene-1,4-diol <=> 3-Demethylubiquinol. 5-Methoxy-2-methyl-3-(all-trans-polyprenyl)benzene-1,4-diol + Prephenate + Acceptor <=> 3-Demethylubiquinol + Phenylpyruvate + CO2 + Reduced acceptor (R13441, EC 1.97.1.15). Catalysed by 2-(all-trans-polyprenyl)phenol 6-hydroxylase (prephenate) UbiU: yhbU; 2-(all-trans-polyprenyl)phenol 6-hydroxylase (prephenate) UbiV: yhbV.
9. 3-Demethylubiquinol <=> Ubiquinol. Reaction R12657 (ubiG), as in step 9 of module M00117.

PreQ1 biosynthesis, GTP => 7-Aminomethyl-7-deazaguanine (module M00988, complete in this genome)
1. GTP <=> Formamidopyrimidine nucleoside triphosphate. Reaction R00428 (folE), as in step 1 of module M00126.
2. Formamidopyrimidine nucleoside triphosphate <=> 2,5-Diaminopyrimidine nucleoside triphosphate. Reaction R05046 (folE), as in step 2 of module M00126.
3. 2,5-Diaminopyrimidine nucleoside triphosphate <=> 2,5-Diamino-6-(5'-triphosphoryl-3',4'-trihydroxy-2'-oxopentyl)-amino-4-oxopyrimidine. Reaction R05048 (folE), as in step 3 of module M00126.
4. 2,5-Diamino-6-(5'-triphosphoryl-3',4'-trihydroxy-2'-oxopentyl)-amino-4-oxopyrimidine <=> 7,8-Dihydroneopterin 3'-triphosphate. Reaction R04639 (folE), as in step 4 of module M00126.
5. 7,8-Dihydroneopterin 3'-triphosphate <=> 6-Carboxy-5,6,7,8-tetrahydropterin. 7,8-Dihydroneopterin 3'-triphosphate + H2O <=> 6-Carboxy-5,6,7,8-tetrahydropterin + Acetaldehyde + Triphosphate (R09959, EC 4.1.2.50). Catalysed by 6-pyruvoyltetrahydropterin/6-carboxytetrahydropterin synthase: ygcM (i14_3051).
6. 6-Carboxy-5,6,7,8-tetrahydropterin <=> 7-Carboxy-7-carbaguanine. 6-Carboxy-5,6,7,8-tetrahydropterin <=> 7-Carboxy-7-carbaguanine + Ammonia (R10002, EC 4.3.99.3). Catalysed by 7-carboxy-7-deazaguanine synthase: ygcF (i14_3062).
7. 7-Carboxy-7-carbaguanine <=> 7-Cyano-7-carbaguanine. 2 ATP + Ammonia + 7-Carboxy-7-carbaguanine <=> 2 AMP + 2 Diphosphate + 7-Cyano-7-carbaguanine (R09978, EC 6.3.4.20). Catalysed by 7-cyano-7-deazaguanine synthase: ybaX (i14_0538).
8. 7-Cyano-7-carbaguanine <=> 7-Aminomethyl-7-carbaguanine. 7-Aminomethyl-7-carbaguanine + 2 NADP+ <=> 7-Cyano-7-carbaguanine + 2 NADPH + 2 H+ (R07605, EC 1.7.1.13). Catalysed by 7-cyano-7-deazaguanine reductase: queF (i14_3085).

Methylcitrate cycle (module M00982, complete in this genome)
1. Oxaloacetate + Propanoyl-CoA <=> 2-Methylcitrate. 2-Methylcitrate + CoA <=> Propanoyl-CoA + Oxaloacetate + H2O (R00931, EC 2.3.3.5). Catalysed by 2-methylcitrate synthase: prpC.
2. 2-Methylcitrate <=> 2-Methyl-trans-aconitate. Reaction R11263. No gene is listed for this step.
3. 2-Methyl-trans-aconitate <=> (Z)-But-2-ene-1,2,3-tricarboxylate. Reaction R11264. No gene is listed for this step.
- Alternative to steps 2-3: 2-Methylcitrate <=> (Z)-But-2-ene-1,2,3-tricarboxylate. 2-Methylcitrate <=> (Z)-But-2-ene-1,2,3-tricarboxylate + H2O (R04424, EC 4.2.1.79). Catalysed by 2-methylcitrate dehydratase: prpD (i14_0437).
4. (Z)-But-2-ene-1,2,3-tricarboxylate <=> (2S,3R)-3-Hydroxybutane-1,2,3-tricarboxylate. (2S,3R)-3-Hydroxybutane-1,2,3-tricarboxylate <=> (Z)-But-2-ene-1,2,3-tricarboxylate + H2O (R04425, EC 4.2.1.99). Catalysed by aconitate hydratase 2 / 2-methylisocitrate dehydratase: acnB; aconitate hydratase A / 2-methylisocitrate dehydratase: acnA.
5. (2S,3R)-3-Hydroxybutane-1,2,3-tricarboxylate <=> Succinate. (2S,3R)-3-Hydroxybutane-1,2,3-tricarboxylate <=> Pyruvate + Succinate (R00409, EC 4.1.3.30). Catalysed by isocitrate/methylisocitrate lyase: aceA (i14_4562); methylisocitrate lyase: prpB (i14_0435).
6. Succinate <=> Fumarate. Reaction R02164 (sdhA, sdhB, sdhC, sdhD, frdA, frdB, frdC, frdD), as in step 8 of module M00009.
7. Fumarate <=> (S)-Malate. Reaction R01082 (ydhZ, fumA, fumB, fumC, yggD), as in step 9 of module M00009.
8. (S)-Malate <=> Oxaloacetate. Reaction R00342 (mdh), as in step 10 of module M00009. Alternatively: Reaction R00361 (yojH), as in step 10 of module M00009.

Shikimate pathway, phosphoenolpyruvate + erythrose-4P => chorismate (module M00022, complete in this genome)
1. Phosphoenolpyruvate + D-Erythrose 4-phosphate <=> 2-Dehydro-3-deoxy-D-arabino-heptonate 7-phosphate. Phosphoenolpyruvate + D-Erythrose 4-phosphate + H2O <=> 2-Dehydro-3-deoxy-D-arabino-heptonate 7-phosphate + Orthophosphate (R01826, EC 2.5.1.54). Catalysed by 3-deoxy-7-phosphoheptulonate synthase: aroG (i14_0797), i14_1114, aroH (i14_1922), aroF (i14_2918).
2. 2-Dehydro-3-deoxy-D-arabino-heptonate 7-phosphate <=> 3-Dehydroquinate. 2-Dehydro-3-deoxy-D-arabino-heptonate 7-phosphate <=> 3-Dehydroquinate + Orthophosphate (R03083, EC 4.2.3.4). Catalysed by 3-dehydroquinate synthase: aroB (i14_3831).
3. 3-Dehydroquinate <=> 3-Dehydroshikimate. 3-Dehydroquinate <=> 3-Dehydroshikimate + H2O (R03084, EC 4.2.1.10). Catalysed by 3-dehydroquinate dehydratase I: aroD (i14_1910).
4. 3-Dehydroshikimate <=> Shikimate. Shikimate + NADP+ <=> 3-Dehydroshikimate + NADPH + H+ (R02413, EC 1.1.1.25, 1.1.1.282). Catalysed by shikimate dehydrogenase: aroE (i14_3724); quinate/shikimate dehydrogenase: aroE (i14_1909).
5. Shikimate <=> Shikimate 3-phosphate. ATP + Shikimate <=> ADP + Shikimate 3-phosphate (R02412, EC 2.7.1.71). Catalysed by shikimate kinase: aroL (i14_0477), aroK (i14_3832).
6. Shikimate 3-phosphate <=> 5-O-(1-Carboxyvinyl)-3-phosphoshikimate. Phosphoenolpyruvate + Shikimate 3-phosphate <=> Orthophosphate + 5-O-(1-Carboxyvinyl)-3-phosphoshikimate (R03460, EC 2.5.1.19). Catalysed by 3-phosphoshikimate 1-carboxyvinyltransferase: aroA (i14_0958).
7. 5-O-(1-Carboxyvinyl)-3-phosphoshikimate <=> Chorismate. 5-O-(1-Carboxyvinyl)-3-phosphoshikimate <=> Chorismate + Orthophosphate (R01714, EC 4.2.3.5). Catalysed by chorismate synthase: aroC (i14_2672).

Pyridoxal phosphate biosynthesis, erythrose-4P => pyridoxal-P (module M00124, complete in this genome)
1. D-Erythrose 4-phosphate <=> 4-Phospho-D-erythronate. D-Erythrose 4-phosphate + NAD+ + H2O <=> 4-Phospho-D-erythronate + NADH + H+ (R01825, EC 1.2.1.72). Catalysed by D-erythrose 4-phosphate dehydrogenase: epd (i14_3226).
2. 4-Phospho-D-erythronate <=> 2-Oxo-3-hydroxy-4-phosphobutanoate. 4-Phospho-D-erythronate + NAD+ <=> 2-Oxo-3-hydroxy-4-phosphobutanoate + NADH + H+ (R04210, EC 1.1.1.290). Catalysed by erythronate-4-phosphate dehydrogenase: pdxB (i14_2663).
3. 2-Oxo-3-hydroxy-4-phosphobutanoate <=> O-Phospho-4-hydroxy-L-threonine. O-Phospho-4-hydroxy-L-threonine + 2-Oxoglutarate <=> 2-Oxo-3-hydroxy-4-phosphobutanoate + L-Glutamate (R05085, EC 2.6.1.52). Catalysed by phosphoserine aminotransferase: serC (i14_0957).
4. O-Phospho-4-hydroxy-L-threonine <=> 2-Amino-3-oxo-4-phosphonooxybutyrate. O-Phospho-4-hydroxy-L-threonine + NAD+ <=> 2-Amino-3-oxo-4-phosphonooxybutyrate + NADH + H+ (R05681, EC 1.1.1.262). Catalysed by 4-hydroxythreonine-4-phosphate dehydrogenase: pdxA (i14_0056).
5. 2-Amino-3-oxo-4-phosphonooxybutyrate <=> 3-Amino-2-oxopropyl phosphate. 2-Amino-3-oxo-4-phosphonooxybutyrate <=> 3-Amino-2-oxopropyl phosphate + CO2 (R07406, EC 1.1.1.262). Catalysed by 4-hydroxythreonine-4-phosphate dehydrogenase: pdxA.
6. 3-Amino-2-oxopropyl phosphate <=> Pyridoxine phosphate. 3-Amino-2-oxopropyl phosphate + 1-Deoxy-D-xylulose 5-phosphate <=> Pyridoxine phosphate + Orthophosphate + 2 H2O (R05838, EC 2.6.99.2). Catalysed by pyridoxine 5-phosphate synthase: pdxJ (i14_2883).
7. Pyridoxine phosphate <=> Pyridoxal phosphate. Pyridoxine phosphate + Oxygen <=> Hydrogen peroxide + Pyridoxal phosphate (R00278, EC 1.4.3.5). Catalysed by pyridoxamine 5'-phosphate oxidase: pdxH (i14_1852).

Lysine degradation, bacteria, L-lysine => succinate (module M00956, complete in this genome)
1. L-Lysine <=> Cadaverine. L-Lysine <=> Cadaverine + CO2 (R00462, EC 4.1.1.18). Catalysed by lysine decarboxylase: ldcC (i14_0206), cadA (i14_4725).
2. Cadaverine <=> 5-Aminopentanal. Cadaverine + 2-Oxoglutarate <=> 5-Aminopentanal + L-Glutamate (R12214, EC 2.6.1.82). Catalysed by putrescine aminotransferase: ygjG (i14_3520).
3. 5-Aminopentanal <=> 5-Aminopentanoate. 5-Aminopentanal + NAD+ + H2O <=> 5-Aminopentanoate + NADH + H+ (R12215, EC 1.2.1.19). Catalysed by aminobutyraldehyde dehydrogenase: ydcW (i14_1692).
4. 5-Aminopentanoate <=> 5-Oxopentanoate. 5-Aminopentanoate + 2-Oxoglutarate <=> 5-Oxopentanoate + L-Glutamate (R02274, EC 2.6.1.48). Catalysed by 4-aminobutyrate aminotransferase / (S)-3-amino-2-methylpropionate transaminase / 5-aminovalerate transaminase: gabT (i14_2941).
5. 5-Oxopentanoate <=> Glutarate. 5-Oxopentanoate + NAD+ + H2O <=> Glutarate + NADH + H+ (R02401, EC 1.2.1.20). Catalysed by succinate-semialdehyde dehydrogenase / glutarate-semialdehyde dehydrogenase: gabD (i14_2940).
6. Glutarate + 2-Oxoglutarate <=> (S)-2-Hydroxyglutarate + Succinate. Glutarate + 2-Oxoglutarate + Oxygen <=> (S)-2-Hydroxyglutarate + Succinate + CO2 (R12216, EC 1.14.11.64). Catalysed by glutarate dioxygenase: ygaT (i14_2938).
7. (S)-2-Hydroxyglutarate <=> 2-Oxoglutarate. (S)-2-Hydroxyglutarate + Quinone <=> 2-Oxoglutarate + Hydroquinone (R12217, EC 1.1.5.13). Catalysed by (S)-2-hydroxyglutarate dehydrogenase: ygaF (i14_2939).

UDP-MurNAc biosynthesis, Fru-6P => UDP-MurNAc (module M00995, complete in this genome)
1. D-Fructose 6-phosphate <=> D-Glucosamine 6-phosphate. L-Glutamine + D-Fructose 6-phosphate <=> L-Glutamate + D-Glucosamine 6-phosphate (R00768, EC 2.6.1.16). Catalysed by glutamine---fructose-6-phosphate transaminase (isomerizing): glmS (i14_4246).
2. D-Glucosamine 6-phosphate <=> alpha-D-Glucosamine 1-phosphate. alpha-D-Glucosamine 1-phosphate <=> D-Glucosamine 6-phosphate (R02060, EC 5.4.2.10). Catalysed by phosphoglucosamine mutase: glmM (i14_3619).
3. alpha-D-Glucosamine 1-phosphate <=> N-Acetyl-alpha-D-glucosamine 1-phosphate. Acetyl-CoA + alpha-D-Glucosamine 1-phosphate <=> CoA + N-Acetyl-alpha-D-glucosamine 1-phosphate (R05332, EC 2.3.1.157). Catalysed by bifunctional UDP-N-acetylglucosamine pyrophosphorylase / glucosamine-1-phosphate N-acetyltransferase: glmU (i14_4247).
4. N-Acetyl-alpha-D-glucosamine 1-phosphate <=> UDP-N-acetyl-alpha-D-glucosamine. UTP + N-Acetyl-alpha-D-glucosamine 1-phosphate <=> Diphosphate + UDP-N-acetyl-alpha-D-glucosamine (R00416, EC 2.7.7.23). Catalysed by bifunctional UDP-N-acetylglucosamine pyrophosphorylase / glucosamine-1-phosphate N-acetyltransferase: glmU.
5. UDP-N-acetyl-alpha-D-glucosamine <=> UDP-N-acetyl-3-(1-carboxyvinyl)-D-glucosamine. Phosphoenolpyruvate + UDP-N-acetyl-alpha-D-glucosamine <=> UDP-N-acetyl-3-(1-carboxyvinyl)-D-glucosamine + Orthophosphate (R00660, EC 2.5.1.7). Catalysed by UDP-N-acetylglucosamine 1-carboxyvinyltransferase: murA (i14_3633).
6. UDP-N-acetyl-3-(1-carboxyvinyl)-D-glucosamine <=> UDP-N-acetylmuramate. UDP-N-acetylmuramate + NAD+ <=> UDP-N-acetyl-3-(1-carboxyvinyl)-D-glucosamine + NADH + H+ (R03191, EC 1.3.1.98). Catalysed by UDP-N-acetylmuramate dehydrogenase: murB (i14_4523). Alternatively: UDP-N-acetylmuramate + NADP+ <=> UDP-N-acetyl-3-(1-carboxyvinyl)-D-glucosamine + NADPH + H+ (R03192, EC 1.3.1.98). Catalysed by UDP-N-acetylmuramate dehydrogenase: murB.

Tryptophan biosynthesis, chorismate => tryptophan (module M00023, complete in this genome)
1. Chorismate <=> Anthranilate. Chorismate + Ammonia <=> Anthranilate + Pyruvate + H2O (R00985, EC 4.1.3.27). Catalysed by anthranilate synthase component I: trpE (i14_1561); anthranilate synthase/phosphoribosyltransferase: trpD (i14_1560). Alternatively: Chorismate + L-Glutamine <=> Anthranilate + Pyruvate + L-Glutamate (R00986, EC 4.1.3.27). Catalysed by anthranilate synthase component I: trpE; anthranilate synthase/phosphoribosyltransferase: trpD.
2. Anthranilate <=> N-(5-Phospho-D-ribosyl)anthranilate. N-(5-Phospho-D-ribosyl)anthranilate + Diphosphate <=> Anthranilate + 5-Phospho-alpha-D-ribose 1-diphosphate (R01073, EC 2.4.2.18). Catalysed by anthranilate synthase/phosphoribosyltransferase: trpD.
